BiGGr 562_46749: Purine metabolism
Organism: Escherichia coli (genome 562.46749)
3 reactions and 2 genes.
The model file names no subsystems; reactions are grouped by the subsystem or pathway that their identifiers have in BiGG, VMH, KEGG or MetaCyc, so a group may be only a fragment of its pathway.

reaction | equation | compartment | EC | gene rule | PMID
GUAC: guanylate cyclase | GTP(4-) => 3',5'-cyclic GMP(1-) + diphosphate(3-) | cytosol | 4.6.1.1, 4.6.1.2 | - | -
GDTP: guanosine-5'-triphosphate,3'-diphosphate diphosphatase | guanosine 3'-diphosphate 5'-triphosphate(7-) + H2O => hydron + phosphate + guanosine 3',5'-bis(diphosphate)(6-) | cytosol | 3.6.1.11, 3.6.1.40 | KBHEEJON_05308 | -
GUAD_1: guanine deaminase | guanine + H2O + hydron => ammonium + 7H-xanthine | cytosol | 3.5.4.3 | KBHEEJON_00927 | -

Genes: KBHEEJON_00927, KBHEEJON_05308